2014_09_10_model (marichards/methanococcus): Valine, leucine and isoleucine degradation
Organism: an organism or community that the file does not name
3 reactions and 1 gene.
The model file names no subsystems; reactions are grouped by the subsystem or pathway that their identifiers have in BiGG, VMH, KEGG or MetaCyc, so a group may be only a fragment of its pathway.

1. L-Leucine:2-oxoglutarate aminotransferase (rxn00806_c0), EC 2.6.1.42, 2.6.1.6, 2.6.1.67
   2-Oxoglutarate + L-Leucine <=> L-Glutamate + 4MOP  (cytosol)
   Genes: mmp0132

2. L-Isoleucine:2-oxoglutarate aminotransferase (rxn01575_c0), EC 2.6.1.42
   2-Oxoglutarate + L-Isoleucine <=> L-Glutamate + 3MOP  (cytosol)
   Genes: mmp0132

3. L-Valine:2-oxoglutarate aminotransferase (rxn00903_c0), EC 2.6.1.42, 2.6.1.6
   2-Oxoglutarate + L-Valine <=> 3-Methyl-2-oxobutanoate + L-Glutamate  (cytosol)
   Genes: mmp0132